Histidine metabolism in Prevotella nigrescens F0103
Subsystem of 702439.159 (emmamglass/PATHGENN), a genome-scale metabolic model of Prevotella nigrescens F0103. It holds 6 reactions and 5 genes.
The model file names no subsystems; reactions are grouped by the subsystem or pathway that their identifiers have in BiGG, VMH, KEGG or MetaCyc, so a group may be only a fragment of its pathway.
Gene identifiers with a prefix, such as pit:PIN17_A1823, appear to be sequence matches in KEGG and can belong to other species.

1. 4,5-Dihydro-4-oxo-5-imidazolepropanoate hydro-lyase, EC 4.2.1.49
   4-Imidazolone-5-propanoate <-> Urocanate + H2O  (cytosol)
   Genes: pit:PIN17_A1823

2. 4-imidazolone-5-propanoate amidohydrolase, EC 3.5.2.7
   H2O + 4-Imidazolone-5-propanoate -> N-Formimino-L-glutamate  (cytosol)
   Genes: pit:PIN17_A1825

3. 5-Formiminotetrahydrofolate:L-glutamate N-formiminotransferase, EC 2.1.2.5
   5-Formiminotetrahydrofolate + L-Glutamate <-> Tetrahydrofolate + N-Formimino-L-glutamate  (cytosol)
   Genes: pit:PIN17_A1822

4. L-Histidine Ammonia-Lyase (Urocanate-Forming), EC 4.3.1.3
   L-Histidine -> Urocanate + NH3  (cytosol)
   Genes: pit:PIN17_A1824

5. Phosphoribosyl-Atp Pyrophosphatase, EC 3.6.1.31
   Phosphoribosyl-ATP + H2O -> Phosphoribosyl-AMP + PPi + 2 H+  (cytosol)
   Genes: vff:VITFI_CDS0187

6. 1-(5-phospho-D-ribosyl)-AMP 1,6-hydrolase, EC 3.5.4.19
   H2O + Phosphoribosyl-AMP <-> phosphoribosylformiminoaicar-phosphate  (cytosol)
   Genes: vff:VITFI_CDS0187

Genes: pit:PIN17_A1823, pit:PIN17_A1825, pit:PIN17_A1822, pit:PIN17_A1824, vff:VITFI_CDS0187